One subsystem of AGORA2 Ewingella americana ATCC 33852, a genome-scale metabolic model of Ewingella americana ATCC 33852, version 2.01: 33 reactions and 22 genes.

1. glucosamine-1-phosphate N-acetyltransferase, EC 2.3.1.157
   Acetyl-CoA + D-Glucosamine 1-phosphate => N-Acetyl-D-glucosamine 1-phosphate + CoA + H+  (cytosol)
   Genes: GEAM_RS18270 and GEAM_RS18270

2. glutamine synthetase (uaaAgld), EC 6.3.1.2
   ATP + Ammonium + Undecaprenyl-diphospho-N-acetylmuramoyl-(N-acetylglucosamine)-L-alanyl-D-glutamyl-L-lysyl-D-alanyl-D-alanine => ADP + H+ + phosphate + Undecaprenyl-diphospho-N-acetylmuramoyl-(N-acetylglucosamine)-L-alanyl-D-glutaminyl-L-lysyl-D-alanyl-D-alanine  (cytosol)
   Genes: GEAM_RS18450

3. Hexadecanoyl(palmitoyl)-glycerol-3-phosphate O-acyltransferase
   Glycerol 3-phosphate + fa6coa,Iso-C16:0 CoA Isohexadecanoyl-CoA <=> 1-hexadecanoyl-sn-glycerol 3-phosphate + CoA  (cytosol)
   Genes: GEAM_RS16420 or (GEAM_RS15990 and GEAM_RS11040)

4. phosphoglucosamine mutase, EC 5.4.2.10
   D-Glucosamine 1-phosphate <=> D-Glucosamine 6-phosphate  (cytosol)
   Genes: GEAM_RS20165

5. Stearoyl-glycerol-3-phosphate O-acyltransferase
   Glycerol 3-phosphate + Stearoyl-CoA (n-C18:0CoA) => 1-octadecanoyl-sn-glycerol 3-phosphate + CoA  (cytosol)
   Genes: GEAM_RS16420 or (GEAM_RS11040 and GEAM_RS15990)

6. Tetradecanoyl-CoA(myristoyl)-glycerol-3-phosphate O-acyltransferase
   Glycerol 3-phosphate + Tetradecanoyl-CoA (n-C14:0CoA) <=> 1-tetradecanoyl-sn-glycerol 3-phosphate + CoA  (cytosol)
   Genes: GEAM_RS16420 or (GEAM_RS15990 and GEAM_RS11040)

7. dTDP-4-amino-4,6-dideoxy-D-glucose transaminase, EC 2.6.1.59
   dTDP-4-dehydro-6-deoxy-alpha-D-glucose(2-) + L-glutamate => 2-Oxoglutarate + dTDP-4-amino-4,6-dideoxy-D-galactose  (cytosol)
   Genes: GEAM_RS19045

8. dTDP-4-amino-4,6-dideoxy-D-glucose acetyltransferase, EC 2.3.1.210
   Acetyl-CoA + dTDP-4-amino-4,6-dideoxy-D-galactose => CoA + dTDP-4-acetamido-4,6-dideoxy-D-galactose + H+  (cytosol)
   Genes: GEAM_RS19040

9. DTDP-4-Dehydrorhamnose 3, 5-Epimerase, EC 5.1.3.13
   dTDP-4-dehydro-6-deoxy-alpha-D-glucose(2-) => dTDP-4-dehydro-6-deoxy-L-mannose(2-)  (cytosol)
   Genes: GEAM_RS06885

10. myristoyl-lipoteichoic acid synthesis (n=24), linked, N-acetylglucosamine substituted, EC 2.7.8.-
   Myristoyllipoteichoic acid (n=24), linked, unsubstituted + 24 UDP-N-acetyl-alpha-D-glucosamine(2-) <=> 24 H+ + Myristoyllipoteichoic acid (n=24), linked, N-acetyl-D-glucosamine + 24 UDP  (cytosol)
   Genes: GEAM_RS19020 or GEAM_RS06870

11. palmitoyl-lipoteichoic acid synthesis (n=24), linked, N-acetylglucosamine substituted, EC 2.7.8.-
   Palmitoyllipoteichoic acid (n=24), linked, unsubstituted + 24 UDP-N-acetyl-alpha-D-glucosamine(2-) <=> 24 H+ + Palmitoyllipoteichoic acid (n=24), linked, N-acetyl-D-glucosamine + 24 UDP  (cytosol)
   Genes: GEAM_RS06870 or GEAM_RS19020

12. stearoyl-lipoteichoic acid synthesis (n=24), linked, N-acetylglucosamine substituted, EC 2.7.8.-
   Stearoyllipoteichoic acid (n=24), linked, unsubstituted + 24 UDP-N-acetyl-alpha-D-glucosamine(2-) <=> 24 H+ + Stearoyllipoteichoic acid (n=24), linked, N-acetyl-D-glucosamine + 24 UDP  (cytosol)
   Genes: GEAM_RS06870 or GEAM_RS19020

13. anteisopentadecanoyl-lipoteichoic acid synthesis (n=24), linked, N-acetylglucosamine substituted, EC 2.7.8.-
   Anteisopentadecanoyllipoteichoic acid (n=24), linked, unsubstituted + 24 UDP-N-acetyl-alpha-D-glucosamine(2-) <=> Anteisopentadecanoyllipoteichoic acid (n=24), linked, N-acetyl-D-glucosamine + 24 H+ + 24 UDP  (cytosol)
   Genes: GEAM_RS06870 or GEAM_RS19020

14. anteisoheptadecanoyl-lipoteichoic acid synthesis (n=24), linked, N-acetylglucosamine substituted, EC 2.7.8.-
   Anteisoheptadecanoyllipoteichoic acid (n=24), linked, unsubstituted + 24 UDP-N-acetyl-alpha-D-glucosamine(2-) <=> Anteisoheptadecanoyllipoteichoic acid (n=24), linked, N-acetyl-D-glucosamine + 24 H+ + 24 UDP  (cytosol)
   Genes: GEAM_RS06870 or GEAM_RS19020

15. isotetradecanoyl-lipoteichoic acid synthesis (n=24), linked, N-acetylglucosamine substituted, EC 2.7.8.-
   Isotetradecanoyllipoteichoic acid (n=24), linked, unsubstituted + 24 UDP-N-acetyl-alpha-D-glucosamine(2-) <=> 24 H+ + Isotetradecanoyllipoteichoic acid (n=24), linked, N-acetyl-D-glucosamine + 24 UDP  (cytosol)
   Genes: GEAM_RS06870 or GEAM_RS19020

16. isopentadecanoyl-lipoteichoic acid synthesis (n=24), linked, N-acetylglucosamine substituted, EC 2.7.8.-
   Isopentadecanoyllipoteichoic acid (n=24), linked, unsubstituted + 24 UDP-N-acetyl-alpha-D-glucosamine(2-) <=> 24 H+ + Isopentadecanoyllipoteichoic acid (n=24), linked, N-acetyl-D-glucosamine + 24 UDP  (cytosol)
   Genes: GEAM_RS06870 or GEAM_RS19020

17. isohexadecanoyl-lipoteichoic acid synthesis (n=24), linked, N-acetylglucosamine substituted, EC 2.7.8.-
   Isohexadecanoyllipoteichoic acid (n=24), linked, unsubstituted + 24 UDP-N-acetyl-alpha-D-glucosamine(2-) <=> 24 H+ + Isohexadecanoyllipoteichoic acid (n=24), linked, N-acetyl-D-glucosamine + 24 UDP  (cytosol)
   Genes: GEAM_RS19020 or GEAM_RS06870

18. isoheptadecanoyl-lipoteichoic acid synthesis (n=24), linked, N-acetylglucosamine substituted, EC 2.7.8.-
   Isoheptadecanoyllipoteichoic acid (n=24), linked, unsubstituted + 24 UDP-N-acetyl-alpha-D-glucosamine(2-) <=> 24 H+ + Isoheptadecanoyllipoteichoic acid (n=24), linked, N-acetyl-D-glucosamine + 24 UDP  (cytosol)
   Genes: GEAM_RS06870 or GEAM_RS19020

19. UDP-N-acetylenolpyruvoylglucosamine reductase, EC 1.1.1.158
   H+ + NADPH + UDP-N-acetyl-3-O-(1-carboxyvinyl)-D-glucosamine => NADP+ + UDP-N-acetylmuramate  (cytosol)
   Genes: GEAM_RS19540

20. UDP-N-acetylmuramoyl-L-alanine synthetase, EC 6.3.2.8
   L-alanine + ATP + UDP-N-acetylmuramate => ADP + H+ + phosphate + UDP-N-acetylmuramoyl-L-alanine  (cytosol)
   Genes: GEAM_RS01355

21. UDP-N-acetylmuramoyl-L-alanyl-D-glutamate synthetase, EC 6.3.2.9
   ATP + D-Glutamate + UDP-N-acetylmuramoyl-L-alanine => ADP + H+ + phosphate + UDP-N-acetylmuramoyl-L-alanyl-D-glutamate  (cytosol)
   Genes: GEAM_RS01340

22. UDP-N-acetylmuramoyl-L-alanyl-D-glutamyl-meso-2,6-diaminopimelate synthetase, EC 6.3.2.13
   meso-2,6-Diaminoheptanedioate + ATP + UDP-N-acetylmuramoyl-L-alanyl-D-glutamate => ADP + H+ + phosphate + UDP-N-acetylmuramoyl-L-alanyl-D-gamma-glutamyl-meso-2,6-diaminopimelate  (cytosol)
   Genes: GEAM_RS01325

23. UDP-N-acetylmuramoyl-L-alanyl-D-glutamyl-meso-2,6-diaminopimeloyl-D-alanyl-D-alanine synthetase, EC 6.3.2.15
   D-Alanyl-D-alanine + ATP + UDP-N-acetylmuramoyl-L-alanyl-D-gamma-glutamyl-meso-2,6-diaminopimelate => ADP + H+ + phosphate + UDP-N-acetylmuramoyl-L-alanyl-D-glutamyl-meso-2,6-diaminopimeloyl-D-alanyl-D-alanine  (cytosol)

24. phospho-N-acetylmuramoyl-pentapeptide-transferase (meso-2,6-diaminopimelate), EC 2.7.8.13
   Undecaprenyl phosphate + UDP-N-acetylmuramoyl-L-alanyl-D-glutamyl-meso-2,6-diaminopimeloyl-D-alanyl-D-alanine => Undecaprenyl-diphospho-N-acetylmuramoyl-L-alanyl-D-glutamyl-meso-2,6-diaminopimeloyl-D-alanyl-D-alanine + UMP  (cytosol)
   Genes: GEAM_RS01335

25. UDP-N-acetylglucosamine-N-acetylmuramyl-(pentapeptide)pyrophosphoryl-undecaprenol N-acetylglucosamine transferase, EC 2.4.1.227
   UDP-N-acetyl-alpha-D-glucosamine(2-) + Undecaprenyl-diphospho-N-acetylmuramoyl-L-alanyl-D-glutamyl-meso-2,6-diaminopimeloyl-D-alanyl-D-alanine => H+ + Undecaprenyl-diphospho-N-acetylmuramoyl-(N-acetylglucosamine)-L-ala-D-glu-meso-2,6-diaminopimeloyl-D-ala-D-ala + UDP  (cytosol)
   Genes: GEAM_RS01350

26. glutamine synthetase (uaagmda), EC 6.3.1.2
   ATP + Ammonium + Undecaprenyl-diphospho-N-acetylmuramoyl-(N-acetylglucosamine)-L-ala-D-glu-meso-2,6-diaminopimeloyl-D-ala-D-ala => ADP + H+ + phosphate + Undecaprenyl-diphospho-N-acetylmuramoyl-(N-acetylglucosamine)-L-alanyl-D-glutaminyl-meso-2,6-diaminopimeloyl-D-alanyl-D-alanine  (cytosol)
   Genes: GEAM_RS18450

27. Peptidoglycan subunit synthesis
   Peptidoglycan polymer (n-1 subunits) + H+ + Undecaprenyl-diphospho-N-acetylmuramoyl-(N-acetylglucosamine)-L-ala-D-glu-meso-2,6-diaminopimeloyl-D-ala-D-ala => Peptidoglycan polymer (n subunits) + CO2 + Undecaprenyl diphosphate  (cytosol)
   Genes: GEAM_RS01655 or GEAM_RS17080 or GEAM_RS12370

28. undecaprenyl-diphosphatase, EC 3.6.1.27
   H2O + Undecaprenyl diphosphate => H+ + phosphate + Undecaprenyl phosphate  (cytosol)
   Genes: GEAM_RS15980

29. UDP-N-acetylglucosamine:undecaprenylphosphate N-acetylglucosamine -1-phosphate transferase, EC 2.7.8.33
   UDP-N-acetyl-alpha-D-glucosamine(2-) + Undecaprenyl phosphate => UMP + Undecaprenyl diphospho N-acetyl-glucosamine  (cytosol)
   Genes: GEAM_RS06870 or GEAM_RS19020

30. phospho-N-acetylmuramoyl-pentapeptide-transferase (gamma-glutamate), EC 2.7.8.13
   UDP-N-acetylmuramoyl-L-alanyl-gamma-D-glutamyl-L-lysyl-D-alanyl-D-alanine + Undecaprenyl phosphate => Undecaprenyl-diphospho-N-acetylmuramoyl-L-alanyl-gamma-D-glutamyl-L-lysyl-D-alanyl-D-alanine + UMP  (cytosol)
   Genes: GEAM_RS01335

31. UDP-N-acetylglucosamine-N-acetylmuramyl-(pentapeptide)pyrophosphoryl-undecaprenol N-acetylglucosamine transferase, EC 2.4.1.227
   Undecaprenyl-diphospho-N-acetylmuramoyl-L-alanyl-gamma-D-glutamyl-L-lysyl-D-alanyl-D-alanine + UDP-N-acetyl-alpha-D-glucosamine(2-) => H+ + Undecaprenyl-diphospho-N-acetylmuramoyl-(N-acetylglucosamine)-L-alanyl-gamma-D-glutamyl-L-lysyl-D-alanyl-D-alanine + UDP  (cytosol)
   Genes: GEAM_RS01350

32. glutamine synthetase (uaaGgla), EC 6.3.1.2
   ATP + Ammonium + Undecaprenyl-diphospho-N-acetylmuramoyl-(N-acetylglucosamine)-L-alanyl-gamma-D-glutamyl-L-lysyl-D-alanyl-D-alanine => ADP + H+ + phosphate + Undecaprenyl-diphospho-N-acetylmuramoyl-(N-acetylglucosamine)-L-alanyl-D-isoglutaminyl-L-lysyl-D-alanyl-D-alanine  (cytosol)
   Genes: GEAM_RS18450

33. Undecaprenyl diphosphate synthase, EC 2.5.1.31
   Farnesyl diphosphate + 8 Isopentenyl diphosphate => 8 Diphosphate + Undecaprenyl diphosphate  (cytosol)
   Genes: GEAM_RS14545

Subsystem: Cell wall biosynthesis